EMBL GEMs Leuconostoc pseudomesenteroides PS12: Pyrimidine metabolism
Organism: Leuconostoc pseudomesenteroides PS12
3 reactions and 2 genes.
The model file names no subsystems; reactions are grouped by the subsystem or pathway that their identifiers have in BiGG, VMH, KEGG or MetaCyc, so a group may be only a fragment of its pathway.

- DCMP + H+ + H2O <=> DUMP + Ammonium in the cytosol. DCMP deaminase (EC 3.5.4.12), encoded by WP_004910199.1.
- Cytidine + ITP => CMP + H+ + IDP in the cytosol. ITP:cytidine 5'-phosphotransferase (EC 2.7.1.48), encoded by WP_004915389.1.
- ITP + Uridine => H+ + IDP + UMP in the cytosol. Uridine kinase (ITP:Uridine) (EC 2.7.1.48), encoded by WP_004915389.1.

Genes: WP_004910199.1, WP_004915389.1